Thiamine metabolism in Lacticaseibacillus paracasei
Subsystem of Lactobacillus paracasei strain 1316.rep1_LPAR (Tjmoutinho/Lactobacillus), a genome-scale metabolic model of Lacticaseibacillus paracasei. It holds 7 reactions and 8 genes.
The model file names no subsystems; reactions are grouped by the subsystem or pathway that their identifiers have in BiGG, VMH, KEGG or MetaCyc, so a group may be only a fragment of its pathway.

reaction | equation | compartment | EC | gene rule | PMID
rxn00440_c: ATP:thiamine diphosphotransferase | ATP + Thiamin <=> AMP + TPP + H+ | cytosol | 2.7.6.2 | 1597_._17_._peg_._673 | -
rxn00438_c: ATP:thiamin-phosphate phosphotransferase | ATP + H+ + Thiamine phosphate <=> ADP + TPP | cytosol | 2.7.4.16 | 1597_._17_._peg_._2377 | -
rxn01537_c: Thiamin hydrolase | H2O + Thiamin => H+ + Toxopyrimidine + 4-Methyl-5--2-hydroxyethyl-thiazole | cytosol | 3.5.99.2 | 1597_._17_._peg_._1933 or 1597_._17_._peg_._6 | -
rxn02484_c: ATP:4-amino-5-hydroxymethyl-2-methylpyrimidine 5-phosphotransferase | ATP + Toxopyrimidine <=> ADP + H+ + 4-Amino-5-phosphomethyl-2-methylpyrimidine | cytosol | 2.7.1.49 | 1597_._17_._peg_._1937 or 1597_._17_._peg_._2571 | -
rxn03108_c: ATP:4-amino-2-methyl-5-phosphomethylpyrimidine phosphotransferase | ATP + H+ + 4-Amino-5-phosphomethyl-2-methylpyrimidine <=> ADP + 4-Amino-2-methyl-5-diphosphomethylpyrimidine | cytosol | 2.7.4.7 | 1597_._17_._peg_._1937 or 1597_._17_._peg_._2571 | -
rxn02305_c: 2-methyl-4-amino-5-hydroxymethylpyrimidine-diphosphate:4-methyl-5-(2-phosphoethyl)-thiazole 2-methyl-4-aminopyridine-5-methenyltransferase | 4-Methyl-5--2-phosphoethyl-thiazole + 4-Amino-2-methyl-5-diphosphomethylpyrimidine <=> PPi + Thiamine phosphate | cytosol | 2.5.1.3 | 1597_._17_._peg_._1936 | -
rxn03075_c: ATP:4-methyl-5-(2-hydroxyethyl)-thiazole 2-phosphotransferase | ATP + 4-Methyl-5--2-hydroxyethyl-thiazole <=> ADP + H+ + 4-Methyl-5--2-phosphoethyl-thiazole | cytosol | 2.7.1.50 | 1597_._17_._peg_._1935 | -